Lipid Metabolism in an organism or community that the file does not name
Subsystem of NP_bin_25_pep (JianfengLiu1/Biohydrogen_GEMs_iMeta), a genome-scale metabolic model of an organism or community that the file does not name. It holds 3 reactions and 2 genes.
The model file names no subsystems; reactions are grouped by the subsystem or pathway that their identifiers have in BiGG, VMH, KEGG or MetaCyc, so a group may be only a fragment of its pathway.

- D-Glucarate [extracellular space] <-> D-Glucarate [cytosol]. Transport by Glut-5 Transporter into Extracellular Space, no gene assigned.
- ATP + Glycerol -> ADP + Glycerol 3-phosphate + H+ in the cytosol. Glycerol kinase (reversible), encoded by NP_bin_25_GM000627.
- H2O + Nicotinamide adenine dinucleotide <-> AMP + NMN + 2 H+ in the cytosol. NAD diphosphatase, peroxisomal, encoded by NP_bin_25_GM000450.

Genes: NP_bin_25_GM000627, NP_bin_25_GM000450